Methionine and cysteine metabolism in Akkermansia muciniphila ATCC BAA-835
Subsystem of MegaModel for ASV00007 from 2 GCFs (ModelSEED/ProjectNotebooks), a genome-scale metabolic model of Akkermansia muciniphila ATCC BAA-835. It holds 5 reactions and 9 genes.
The model file names no subsystems; reactions are grouped by the subsystem or pathway that their identifiers have in BiGG, VMH, KEGG or MetaCyc, so a group may be only a fragment of its pathway.

reaction | equation | compartment | EC | gene rule | PMID
Adenosylhomocysteinase | S-Adenosyl-L-homocysteine + H2O <-> Adenosine + L-homocysteine | cytosol | 3.3.1.1 | 349741.23.peg.968 or 349741.23.peg.1260 | -
L-methionine-S-oxide reductase, reversible | L-Methionine Sulfoxide + Reduced thioredoxin <-> H2O + L-methionine + Oxidized thioredoxin | cytosol | 1.8.4.13, 1.8.4.14 | 349741.23.peg.1074 | -
cysteine synthase (Thiosulfate) | O-Acetyl-L-serine + Reduced thioredoxin + thiosulfate(2-) <-> Acetate + L-cysteine + H+ + Sulfite + Oxidized thioredoxin | cytosol | 2.5.1.47 | 349741.23.peg.1534 or 349741.23.peg.2387 | -
Serine acetyltransferase (EC 2.3.1.30) | Acetyl-CoA + L-serine -> O-Acetyl-L-serine + CoA | cytosol | 2.3.1.30 | 349741.6.438_4.peg or 349741.6.595_1.peg or 349741.6.839_4.peg | -
L-Serine Ammonia-Lyase Ec:4.3.1.17 | L-serine -> Ammonium + Pyruvate | cytosol | 4.3.1.17 | 349741.23.peg.1498 | -